One subsystem of azospira_genomic (mishakula-group/community_sampling), a genome-scale metabolic model of an organism or community that the file does not name: 4 reactions and 3 genes.
The model file names no subsystems; reactions are grouped by the subsystem or pathway that their identifiers have in BiGG, VMH, KEGG or MetaCyc, so a group may be only a fragment of its pathway.

reaction | equation | compartment | EC | gene rule | PMID
Carbon-dioxide:ammonia ligase (ADP-forming,carbamate-phosphorylating) | H2O0 [oryzae_c] + CO20 [oryzae_c] + NH30 [oryzae_c] + 2 ATP0 [oryzae_c] + 0.01 oryzae_CPS_oryzae_c upper bound [fraction_reaction] => Phosphate0 [oryzae_c] + 3 H+0 [oryzae_c] + 2 ADP0 [oryzae_c] + Carbamoylphosphate0 [oryzae_c] | several | 6.3.4.16, 2.7.2.5 | oryzae_NC_016616_1_3281419_3278219 | -
Carbamoyl-phosphate:L-ornithine carbamoyltransferase | Carbamoylphosphate0 [oryzae_c] + Ornithine0 [oryzae_c] + 0.01 oryzae_OCBT_oryzae_c upper bound [fraction_reaction] => Phosphate0 [oryzae_c] + H+0 [oryzae_c] + Citrulline0 [oryzae_c] | several | 2.1.3.3 | - | -
L-Citrulline:L-aspartate ligase (AMP-forming) | ATP0 [oryzae_c] + L-Aspartate0 [oryzae_c] + Citrulline0 [oryzae_c] + 0.01 oryzae_rxn01434_oryzae_c0_oryzae_c upper bound [fraction_reaction] => PPi0 [oryzae_c] + 2 H+0 [oryzae_c] + AMP0 [oryzae_c] + L-Argininosuccinate0 [oryzae_c] | several | 6.3.4.5 | oryzae_NC_016616_1_3489812_3488637 | -
2-(Nomega-L-arginino)succinate arginine-lyase (fumarate-forming) | L-Argininosuccinate0 [oryzae_c] + 0.01 oryzae_rxn00802_oryzae_c0_oryzae_c upper bound [fraction_reaction] <=> Fumarate0 [oryzae_c] + L-Arginine0 [oryzae_c] + 0.01 oryzae_rxn00802_oryzae_c0_oryzae_c lower bound [fraction_reaction] | several | 4.3.2.1 | oryzae_NC_016616_1_109168_110523 | -

Subsystem: urea cycle